One subsystem of Path2Models BMID000000142779, a genome-scale metabolic model of Helicobacter pylori (strain F57): 6 reactions and 3 genes.
The model assigns no subsystems; reactions are grouped by the KEGG pathway of their KEGG reaction, so a group may be only a fragment of its pathway. Arrows are two-way because the pipeline did not curate directions.

reaction | equation | compartment | EC | gene rule | PMID
L-Phenylalanine:2-oxoglutarate aminotransferase | 2-oxoglutarate + L-phenylalanine ⇌ keto-phenylpyruvate + L-glutamate | intracellular | 2.6.1.1, 2.6.1.24, 2.6.1.42, 2.6.1.5, 2.6.1.57, 2.6.1.58, 2.6.1.60, 2.6.1.7, 2.6.1.9 | HPF57_0694 | -
D-phenylalanine:acceptor oxidoreductase (deaminating) | H2O + D-phenylalanine zwitterion + an oxidized electron acceptor ⇌ NH4(+) + keto-phenylpyruvate + AH2 | intracellular | 1.4.99.1 | HPF57_0952 | -
2-phenylacetamide amidohydrolase | H(+) + H2O + 2-phenylacetamide ⇌ H(+) + NH4(+) + phenylacetate | intracellular | 3.5.1.4 | HPF57_0348 | -
L-phenylalanine:NAD+ oxidoreductase (deaminating) | H2O + NAD(+) + L-phenylalanine ⇌ H(+) + NADH(2-) + NH4(+) + keto-phenylpyruvate | intracellular | 1.4.1.20, 1.4.1.9 | HPF57_0694 | -
L-Phenylalanine:oxygen oxidoreductase (deaminating) | H2O + dioxygen + L-phenylalanine ⇌ NH4(+) + keto-phenylpyruvate + hydrogen peroxide | intracellular | 1.4.3.2 | HPF57_0694 | -
L-phenylalanine:pyruvate aminotransferase | pyruvate + L-phenylalanine ⇌ keto-phenylpyruvate + L-alanine zwitterion | intracellular | 2.6.1.58 | HPF57_0694 | -

Genes: HPF57_0694, HPF57_0952, HPF57_0348

Subsystem: Phenylalanine metabolism